One subsystem of cochliobolus_maize_leaf_community (niazchebuet/mazie_CH), a genome-scale metabolic model of an organism or community that the file does not name: 106 reactions and 18 genes.
The model file names no subsystems; reactions are grouped by the subsystem or pathway that their identifiers have in BiGG, VMH, KEGG or MetaCyc, so a group may be only a fragment of its pathway.

reaction | equation | compartment | EC | gene rule | PMID
farnesyl-diphosphate farnesyl-diphosphate farnesyltransferase | 2 Farnesyl-Pp -> Presqualene Diphosphate + Diphosphate | d | - | GRMZM2G108225 | -
presqualene-diphosphate diphosphate-lyase (reducing, squalene-forming) | H+ + NADPH + Presqualene Diphosphate -> Squalene + Diphosphate + NADP | d | - | GRMZM2G108225 | -
Squalene,hydrogen-donor:oxygen oxidoreductase (2,3-epoxidizing) | Squalene + H+ + NADPH + Oxygen <-> (S)-2,3-Epoxysqualene + H2O + NADP | mitochondrion | - | GRMZM2G105787 | -
(S)-2,3-Epoxysqualene mutase (cyclizing, lanosterol-forming) | (S)-2,3-Epoxysqualene -> Lanosterol | mitochondrion | - | GRMZM2G023798 | -
Lanosterol,NADPH oxygen oxidoreductase (14-methyl cleaving) | 3 H+ + 3 NADPH + 3 Oxygen + Lanosterol <-> 4 H2O + 3 NADP + 4,4-Dimethyl-5Alpha-Cholesta-8,14,24-Trien-3Beta-Ol + Carboxyl-Group | mitochondrion | - | GRMZM2G068465 | -
4,4-dimethyl-5a-cholesta-8,24-dien-3b-ol NADP+ D14-oxidoreductase | H+ + NADPH + 4,4-Dimethyl-5Alpha-Cholesta-8,14,24-Trien-3Beta-Ol -> NADP + 14-Demethyllanosterol | mitochondrion | - | GRMZM2G473533 | -
rxn11683 | 3 H+ + 3 NADPH + 3 Oxygen + 14-Demethyllanosterol -> 4 H2O + 3 NADP + 4Alpha-Methylzymosterol-4-Carboxylate | mitochondrion | - | GRMZM2G000531 | -
rxn07325 | NADP + 4Alpha-Methylzymosterol-4-Carboxylate -> 3-Keto-4-Methylzymosterol + H+ + CO2 + NADPH | mitochondrion | - | - | -
4alpha-methylzymosterol NADP+ 3-oxidoreductase | H+ + NADPH + 3-Keto-4-Methylzymosterol -> NADP + 4-Methyl-824-Cholestadienol | mitochondrion | - | - | -
Squalene,hydrogen-donor:oxygen oxidoreductase (2,3-epoxidizing) | Squalene + H+ + NADPH + Oxygen <-> (S)-2,3-Epoxysqualene + H2O + NADP | compartment p | - | GRMZM2G105787 | -
(S)-2,3-Epoxysqualene mutase (cyclizing, lanosterol-forming) | (S)-2,3-Epoxysqualene -> Lanosterol | compartment p | - | GRMZM2G023798 | -
Lanosterol,NADPH oxygen oxidoreductase (14-methyl cleaving) | 3 H+ + 3 NADPH + 3 Oxygen + Lanosterol <-> 4 H2O + 3 NADP + Carboxyl-Group + 4,4-Dimethyl-5Alpha-Cholesta-8,14,24-Trien-3Beta-Ol | compartment p | - | GRMZM2G068465 | -
4,4-dimethyl-5a-cholesta-8,24-dien-3b-ol NADP+ D14-oxidoreductase | H+ + NADPH + 4,4-Dimethyl-5Alpha-Cholesta-8,14,24-Trien-3Beta-Ol -> NADP + 14-Demethyllanosterol | compartment p | - | GRMZM2G473533 | -
rxn11683 | 3 H+ + 3 NADPH + 3 Oxygen + 14-Demethyllanosterol -> 4 H2O + 3 NADP + 4Alpha-Methylzymosterol-4-Carboxylate | compartment p | - | GRMZM2G000531 | -
rxn07325 | NADP + 4Alpha-Methylzymosterol-4-Carboxylate -> 3-Keto-4-Methylzymosterol + H+ + NADPH + CO2 | compartment p | - | - | -
4alpha-methylzymosterol NADP+ 3-oxidoreductase | H+ + NADPH + 3-Keto-4-Methylzymosterol -> NADP + 4-Methyl-824-Cholestadienol | compartment p | - | - | -
Squalene,hydrogen-donor:oxygen oxidoreductase (2,3-epoxidizing) | Squalene + H+ + Oxygen + NADPH <-> (S)-2,3-Epoxysqualene + NADP + H2O | compartment x | - | GRMZM2G105787 | -
(S)-2,3-Epoxysqualene mutase (cyclizing, lanosterol-forming) | (S)-2,3-Epoxysqualene -> Lanosterol | compartment x | - | GRMZM2G023798 | -
Lanosterol,NADPH oxygen oxidoreductase (14-methyl cleaving) | 3 H+ + 3 Oxygen + 3 NADPH + Lanosterol <-> 3 NADP + 4 H2O + 4,4-Dimethyl-5Alpha-Cholesta-8,14,24-Trien-3Beta-Ol + Carboxyl-Group | compartment x | - | GRMZM2G068465 | -
4,4-dimethyl-5a-cholesta-8,24-dien-3b-ol NADP+ D14-oxidoreductase | H+ + NADPH + 4,4-Dimethyl-5Alpha-Cholesta-8,14,24-Trien-3Beta-Ol -> NADP + 14-Demethyllanosterol | compartment x | - | GRMZM2G473533 | -
rxn11683 | 3 H+ + 3 Oxygen + 3 NADPH + 14-Demethyllanosterol -> 3 NADP + 4 H2O + 4Alpha-Methylzymosterol-4-Carboxylate | compartment x | - | GRMZM2G000531 | -
rxn07325 | NADP + 4Alpha-Methylzymosterol-4-Carboxylate -> 3-Keto-4-Methylzymosterol + H+ + NADPH + CO2 | compartment x | - | - | -
4alpha-methylzymosterol NADP+ 3-oxidoreductase | H+ + NADPH + 3-Keto-4-Methylzymosterol -> NADP + 4-Methyl-824-Cholestadienol | compartment x | - | - | -
Squalene,hydrogen-donor:oxygen oxidoreductase (2,3-epoxidizing) | Squalene + H+ + NADPH + Oxygen <-> (S)-2,3-Epoxysqualene + H2O + NADP | nucleus | - | GRMZM2G105787 | -
(S)-2,3-Epoxysqualene mutase (cyclizing, lanosterol-forming) | (S)-2,3-Epoxysqualene -> Lanosterol | nucleus | - | GRMZM2G023798 | -
Lanosterol,NADPH oxygen oxidoreductase (14-methyl cleaving) | 3 H+ + 3 NADPH + 3 Oxygen + Lanosterol <-> 4 H2O + 3 NADP + Carboxyl-Group + 4,4-Dimethyl-5Alpha-Cholesta-8,14,24-Trien-3Beta-Ol | nucleus | - | GRMZM2G068465 | -
4,4-dimethyl-5a-cholesta-8,24-dien-3b-ol NADP+ D14-oxidoreductase | H+ + NADPH + 4,4-Dimethyl-5Alpha-Cholesta-8,14,24-Trien-3Beta-Ol -> NADP + 14-Demethyllanosterol | nucleus | - | GRMZM2G473533 | -
rxn11683 | 3 H+ + 3 NADPH + 3 Oxygen + 14-Demethyllanosterol -> 4 H2O + 3 NADP + 4Alpha-Methylzymosterol-4-Carboxylate | nucleus | - | GRMZM2G000531 | -
rxn07325 | NADP + 4Alpha-Methylzymosterol-4-Carboxylate -> 3-Keto-4-Methylzymosterol + H+ + CO2 + NADPH | nucleus | - | - | -
4alpha-methylzymosterol NADP+ 3-oxidoreductase | H+ + NADPH + 3-Keto-4-Methylzymosterol -> NADP + 4-Methyl-824-Cholestadienol | nucleus | - | - | -
Squalene,hydrogen-donor:oxygen oxidoreductase (2,3-epoxidizing) | Squalene + H+ + NADPH + Oxygen <-> (S)-2,3-Epoxysqualene + H2O + NADP | q | - | GRMZM2G105787 | -
(S)-2,3-Epoxysqualene mutase (cyclizing, lanosterol-forming) | (S)-2,3-Epoxysqualene -> Lanosterol | q | - | GRMZM2G023798 | -
Lanosterol,NADPH oxygen oxidoreductase (14-methyl cleaving) | 3 H+ + 3 NADPH + 3 Oxygen + Lanosterol <-> 4 H2O + 3 NADP + Carboxyl-Group + 4,4-Dimethyl-5Alpha-Cholesta-8,14,24-Trien-3Beta-Ol | q | - | GRMZM2G068465 | -
4,4-dimethyl-5a-cholesta-8,24-dien-3b-ol NADP+ D14-oxidoreductase | H+ + NADPH + 4,4-Dimethyl-5Alpha-Cholesta-8,14,24-Trien-3Beta-Ol -> NADP + 14-Demethyllanosterol | q | - | GRMZM2G473533 | -
rxn11683 | 3 H+ + 3 NADPH + 3 Oxygen + 14-Demethyllanosterol -> 4 H2O + 3 NADP + 4Alpha-Methylzymosterol-4-Carboxylate | q | - | GRMZM2G000531 | -
rxn07325 | NADP + 4Alpha-Methylzymosterol-4-Carboxylate -> 3-Keto-4-Methylzymosterol + CO2 + H+ + NADPH | q | - | - | -
4alpha-methylzymosterol NADP+ 3-oxidoreductase | H+ + NADPH + 3-Keto-4-Methylzymosterol -> NADP + 4-Methyl-824-Cholestadienol | q | - | - | -
(S)-2,3-Epoxysqualene mutase (cyclizing, cycloartenol-forming) | (S)-2,3-Epoxysqualene -> Cycloartenol | d | - | GRMZM2G023798 | -
rxn07312 | S-Adenosyl-L-Methionine + Cycloartenol <-> Adenosyl-Homo-Cys + 24-Methylenecycloartanol | d | - | GRMZM2G122810 | -
5alpha-Cholest-7-en-3beta-ol delta7-delta8-isomerase | Lathosterol <-> 5Alpha-Cholest-8-En-3Beta-Ol | mitochondrion | - | GRMZM2G003853 | -
5alpha-Cholest-7-en-3beta-ol delta7-delta8-isomerase | Lathosterol <-> 5Alpha-Cholest-8-En-3Beta-Ol | compartment p | - | GRMZM2G003853 | -
5alpha-Cholest-7-en-3beta-ol delta7-delta8-isomerase | Lathosterol <-> 5Alpha-Cholest-8-En-3Beta-Ol | compartment x | - | GRMZM2G003853 | -
5alpha-Cholest-7-en-3beta-ol delta7-delta8-isomerase | Lathosterol <-> 5Alpha-Cholest-8-En-3Beta-Ol | nucleus | - | GRMZM2G003853 | -
5alpha-Cholest-7-en-3beta-ol delta7-delta8-isomerase | Lathosterol <-> 5Alpha-Cholest-8-En-3Beta-Ol | q | - | GRMZM2G003853 | -
Cycloeucalenol lyase (cyclopropane-decyclizing) | Cycloeucalenol -> Obtusifoliol | d | - | GRMZM2G053397 | -
sterol,NADPH oxygen oxidoreductase (14-methyl cleaving) | 3 Oxygen + 3 H+ + 3 NADPH + Obtusifoliol -> 4Alpha-Methyl-5Alpha-Ergosta-8,14,24(28)-Trien-3Beta-Ol + 4 H2O + 3 NADP + Carboxyl-Group | d | - | GRMZM2G181456 or GRMZM2G068465 | -
rxn07314 | H+ + NADPH + 4Alpha-Methyl-5Alpha-Ergosta-8,14,24(28)-Trien-3Beta-Ol -> 4Alpha-Methylfecosterol + NADP | d | - | GRMZM2G473533 | -
rxn07315 | 4Alpha-Methylfecosterol -> 24-Methylenelophenol | d | - | GRMZM2G003853 | -
S-adenosyl-L-methionine 24-methylenelophenol C-methyltransferase | S-Adenosyl-L-Methionine + 24-Methylenelophenol -> Adenosyl-Homo-Cys + 24-Ethylidenelophenol | d | - | GRMZM2G126682 or GRMZM2G075701 or GRMZM2G014789 or GRMZM2G424075 or GRMZM2G351145 | -
S-Adenosyl-L-methionine zymosterol C-methyltransferase | S-Adenosyl-L-Methionine + Zymosterol <-> Fecosterol + Adenosyl-Homo-Cys | mitochondrion | - | GRMZM2G122810 | -
S-Adenosyl-L-methionine zymosterol C-methyltransferase | S-Adenosyl-L-Methionine + Zymosterol <-> Fecosterol + Adenosyl-Homo-Cys | compartment p | - | GRMZM2G122810 | -
S-Adenosyl-L-methionine zymosterol C-methyltransferase | Zymosterol + S-Adenosyl-L-Methionine <-> Fecosterol + Adenosyl-Homo-Cys | compartment x | - | GRMZM2G122810 | -
S-Adenosyl-L-methionine zymosterol C-methyltransferase | S-Adenosyl-L-Methionine + Zymosterol <-> Fecosterol + Adenosyl-Homo-Cys | nucleus | - | GRMZM2G122810 | -
S-Adenosyl-L-methionine zymosterol C-methyltransferase | S-Adenosyl-L-Methionine + Zymosterol <-> Fecosterol + Adenosyl-Homo-Cys | q | - | GRMZM2G122810 | -
delta8,24-Cholestadien-3beta-ol delta7-delta8-isomerase | Zymosterol <-> 5-Alpha-Cholesta-724-Dien-3-Beta-Ol | mitochondrion | - | GRMZM2G003853 | -
lanosterol D24-reductase | NADP + Lathosterol <-> H+ + NADPH + 5-Alpha-Cholesta-724-Dien-3-Beta-Ol | mitochondrion | - | GRMZM2G057000 | -
delta8,24-Cholestadien-3beta-ol delta7-delta8-isomerase | Zymosterol <-> 5-Alpha-Cholesta-724-Dien-3-Beta-Ol | compartment p | - | GRMZM2G003853 | -
lanosterol D24-reductase | NADP + Lathosterol <-> H+ + NADPH + 5-Alpha-Cholesta-724-Dien-3-Beta-Ol | compartment p | - | GRMZM2G057000 | -
delta8,24-Cholestadien-3beta-ol delta7-delta8-isomerase | Zymosterol <-> 5-Alpha-Cholesta-724-Dien-3-Beta-Ol | compartment x | - | GRMZM2G003853 | -
lanosterol D24-reductase | NADP + Lathosterol <-> H+ + NADPH + 5-Alpha-Cholesta-724-Dien-3-Beta-Ol | compartment x | - | GRMZM2G057000 | -
delta8,24-Cholestadien-3beta-ol delta7-delta8-isomerase | Zymosterol <-> 5-Alpha-Cholesta-724-Dien-3-Beta-Ol | nucleus | - | GRMZM2G003853 | -
lanosterol D24-reductase | NADP + Lathosterol <-> H+ + NADPH + 5-Alpha-Cholesta-724-Dien-3-Beta-Ol | nucleus | - | GRMZM2G057000 | -
delta8,24-Cholestadien-3beta-ol delta7-delta8-isomerase | Zymosterol <-> 5-Alpha-Cholesta-724-Dien-3-Beta-Ol | q | - | GRMZM2G003853 | -
lanosterol D24-reductase | NADP + Lathosterol <-> H+ + NADPH + 5-Alpha-Cholesta-724-Dien-3-Beta-Ol | q | - | GRMZM2G057000 | -
5alpha-cholest-7-en-3beta-ol, NADPH oxygen 5-oxidoreductase | H+ + NADPH + Oxygen + Lathosterol <-> 2 H2O + NADP + 7-Dehydrocholesterol | mitochondrion | - | GRMZM2G167085 | -
Cholesterol NAD+ delta7-oxidoreductase | 7-Dehydrocholesterol + H+ + NADH -> Cholesterol + NAD | mitochondrion | - | GRMZM2G027886 | -
cholesterol NADP+ Delta24-oxidoreductase | NADP + Cholesterol -> Desmosterol + H+ + NADPH | mitochondrion | - | GRMZM2G057000 | -
Cholesterol NADP+ delta7-oxidoreductase | H+ + NADPH + 7-Dehydrocholesterol -> NADP + Cholesterol | mitochondrion | - | GRMZM2G027886 | -
5alpha-cholest-7-en-3beta-ol, NADPH oxygen 5-oxidoreductase | H+ + NADPH + Oxygen + Lathosterol <-> 2 H2O + NADP + 7-Dehydrocholesterol | compartment p | - | GRMZM2G167085 | -
Cholesterol NAD+ delta7-oxidoreductase | 7-Dehydrocholesterol + H+ + NADH -> Cholesterol + NAD | compartment p | - | GRMZM2G027886 | -
cholesterol NADP+ Delta24-oxidoreductase | NADP + Cholesterol -> Desmosterol + H+ + NADPH | compartment p | - | GRMZM2G057000 | -
Cholesterol NADP+ delta7-oxidoreductase | H+ + NADPH + 7-Dehydrocholesterol -> NADP + Cholesterol | compartment p | - | GRMZM2G027886 | -
5alpha-cholest-7-en-3beta-ol, NADPH oxygen 5-oxidoreductase | H+ + Oxygen + NADPH + Lathosterol <-> NADP + 2 H2O + 7-Dehydrocholesterol | compartment x | - | GRMZM2G167085 | -
Cholesterol NAD+ delta7-oxidoreductase | 7-Dehydrocholesterol + H+ + NADH -> Cholesterol + NAD | compartment x | - | GRMZM2G027886 | -
cholesterol NADP+ Delta24-oxidoreductase | NADP + Cholesterol -> Desmosterol + H+ + NADPH | compartment x | - | GRMZM2G057000 | -
Cholesterol NADP+ delta7-oxidoreductase | H+ + NADPH + 7-Dehydrocholesterol -> NADP + Cholesterol | compartment x | - | GRMZM2G027886 | -
5alpha-cholest-7-en-3beta-ol, NADPH oxygen 5-oxidoreductase | H+ + NADPH + Oxygen + Lathosterol <-> 2 H2O + NADP + 7-Dehydrocholesterol | nucleus | - | GRMZM2G167085 | -
Cholesterol NAD+ delta7-oxidoreductase | 7-Dehydrocholesterol + H+ + NADH -> Cholesterol + NAD | nucleus | - | GRMZM2G027886 | -
cholesterol NADP+ Delta24-oxidoreductase | NADP + Cholesterol -> Desmosterol + H+ + NADPH | nucleus | - | GRMZM2G057000 | -
Cholesterol NADP+ delta7-oxidoreductase | H+ + NADPH + 7-Dehydrocholesterol -> NADP + Cholesterol | nucleus | - | GRMZM2G027886 | -
5alpha-cholest-7-en-3beta-ol, NADPH oxygen 5-oxidoreductase | H+ + NADPH + Oxygen + Lathosterol <-> 2 H2O + NADP + 7-Dehydrocholesterol | q | - | GRMZM2G167085 | -
Cholesterol NAD+ delta7-oxidoreductase | 7-Dehydrocholesterol + NADH + H+ -> Cholesterol + NAD | q | - | GRMZM2G027886 | -
cholesterol NADP+ Delta24-oxidoreductase | NADP + Cholesterol -> Desmosterol + H+ + NADPH | q | - | GRMZM2G057000 | -
Cholesterol NADP+ delta7-oxidoreductase | H+ + NADPH + 7-Dehydrocholesterol -> NADP + Cholesterol | q | - | GRMZM2G027886 | -
rxn07313 | 24-Methylenecycloartanol <-> Cycloeucalenol | mitochondrion | - | - | -
rxn07313 | 24-Methylenecycloartanol <-> Cycloeucalenol | compartment p | - | - | -
rxn07313 | 24-Methylenecycloartanol <-> Cycloeucalenol | compartment x | - | - | -
rxn07313 | 24-Methylenecycloartanol <-> Cycloeucalenol | nucleus | - | - | -
rxn07313 | 24-Methylenecycloartanol <-> Cycloeucalenol | q | - | - | -
rxn07317 | Delta7-Avenasterol -> 5-Dehydroavenasterol | d | - | GRMZM2G167085 | -
rxn07322 | Episterol -> 5-Dehydroepisterol | d | - | GRMZM2G167085 | -
rxn07323 | 5-Dehydroepisterol -> 24-Methylenecholesterol | mitochondrion | - | GRMZM2G027886 | -
rxn07324 | H+ + NADPH + 24-Methylenecholesterol -> NADP + Campesterol | mitochondrion | - | GRMZM2G057000 | -
rxn07323 | 5-Dehydroepisterol -> 24-Methylenecholesterol | compartment p | - | GRMZM2G027886 | -
rxn07324 | H+ + NADPH + 24-Methylenecholesterol -> NADP + Campesterol | compartment p | - | GRMZM2G057000 | -
rxn07323 | 5-Dehydroepisterol -> 24-Methylenecholesterol | compartment x | - | GRMZM2G027886 | -
rxn07324 | H+ + NADPH + 24-Methylenecholesterol -> Campesterol + NADP | compartment x | - | GRMZM2G057000 | -
rxn07323 | 5-Dehydroepisterol -> 24-Methylenecholesterol | nucleus | - | GRMZM2G027886 | -
rxn07324 | H+ + NADPH + 24-Methylenecholesterol -> NADP + Campesterol | nucleus | - | GRMZM2G057000 | -
rxn07323 | 5-Dehydroepisterol -> 24-Methylenecholesterol | q | - | GRMZM2G027886 | -
rxn07324 | H+ + NADPH + 24-Methylenecholesterol -> NADP + Campesterol | q | - | GRMZM2G057000 | -
rxn11682 | 7-Dehydrodesmosterol + H+ + NADPH -> NADP + 7-Dehydrocholesterol | mitochondrion | - | GRMZM2G057000 | -
rxn11682 | 7-Dehydrodesmosterol + H+ + NADPH -> NADP + 7-Dehydrocholesterol | compartment p | - | GRMZM2G057000 | -
rxn11682 | 7-Dehydrodesmosterol + H+ + NADPH -> NADP + 7-Dehydrocholesterol | compartment x | - | GRMZM2G057000 | -
rxn11682 | 7-Dehydrodesmosterol + H+ + NADPH -> NADP + 7-Dehydrocholesterol | nucleus | - | GRMZM2G057000 | -
rxn11682 | 7-Dehydrodesmosterol + H+ + NADPH -> NADP + 7-Dehydrocholesterol | q | - | GRMZM2G057000 | -

Subsystem: Steroid biosynthesis